One subsystem of C_beijerinckii_13821 (DriesClose/Validation-PaRMMoSaHN), a genome-scale metabolic model of an organism or community that the file does not name: 28 reactions and 8 genes.

- H2O + AMP -> Phosphate + Adenosine in the cytosol. Adenosine 5'-monophosphate phosphohydrolase (EC 3.1.3.5), encoded by EGBHEG_18525. KEGG R00183; MetaNetX MNXR102037.
- H2O + Adenosine -> Adenine + D-Ribose in the cytosol. Adenosine ribohydrolase (EC 3.2.2.1), encoded by EGBHEG_08460. KEGG R01245; MetaNetX MNXR95459.
- H2O + Xanthosine <-> D-Ribose + XAN in the cytosol. Xanthosine ribohydrolase (EC 3.2.2.1), encoded by EGBHEG_08460. KEGG R02143; MetaNetX MNXR105245.
- H2O + Nebularine <-> D-Ribose + Purine in the cytosol. N-D-ribosylpurine ribohydrolase (EC 3.2.2.1), encoded by EGBHEG_08460. KEGG R02341; MetaNetX MNXR107451.
- H2O + Nebularine <-> Purine + beta-D-Ribofuranose in the cytosol. N-D-ribosylpurine ribohydrolase (EC 3.2.2.1), encoded by EGBHEG_08460.
- H2O + Adenosine <-> Adenine + beta-D-Ribofuranose in the cytosol. Adenosine ribohydrolase (EC 3.2.2.1), encoded by EGBHEG_08460.
- H2O + Guanosine <-> Guanine + beta-D-Ribofuranose in the cytosol. Guanosine ribohydrolase (EC 3.2.2.1), encoded by EGBHEG_08460.
- H2O + Inosine <-> HYXN + beta-D-Ribofuranose in the cytosol. Inosine ribohydrolase (EC 3.2.2.1), encoded by EGBHEG_08460.
- H2O + NAD + HYXN <-> H+ + NADH + XAN in the cytosol. hypoxanthine:NAD+ oxidoreductase (EC 1.17.1.4), encoded by EGBHEG_01185 or EGBHEG_01195 or EGBHEG_01200 or EGBHEG_25080 or EGBHEG_25085 or EGBHEG_25115. KEGG R01768; MetaNetX MNXR100747.
- H2O + Xanthosine <-> XAN + beta-D-Ribofuranose in the cytosol. Xanthosine ribohydrolase (EC 3.2.2.1), encoded by EGBHEG_08460.
- H2O + CMP -> Phosphate + Cytidine in the cytosol. Cytidine-5'-monophosphate phosphohydrolase (EC 3.1.3.5), encoded by EGBHEG_18525. KEGG R00511; MetaNetX MNXR102034.
- H2O + UMP -> Phosphate + Uridine in the cytosol. Uridine 5'-monophosphate phosphohydrolase (EC 3.1.3.5), encoded by EGBHEG_18525. KEGG R00963; MetaNetX MNXR102032.
- H2O + IMP -> Phosphate + Inosine in the cytosol. Inosine 5'-monophosphate phosphohydrolase (EC 3.1.3.5), encoded by EGBHEG_18525. KEGG R01126; MetaNetX MNXR102030.
- H2O + Inosine -> D-Ribose + HYXN in the cytosol. Inosine ribohydrolase (EC 3.2.2.1), encoded by EGBHEG_08460. KEGG R01770; MetaNetX MNXR100844.
- H2O + GMP -> Phosphate + Guanosine in the cytosol. Guanosine 5'-monophosphate phosphohydrolase (EC 3.1.3.5), encoded by EGBHEG_18525. KEGG R01227; MetaNetX MNXR100381.
- H2O + Guanosine -> D-Ribose + Guanine in the cytosol. Guanosine ribohydrolase (EC 3.2.2.1), encoded by EGBHEG_08460. KEGG R01677; MetaNetX MNXR100392.
- H2O + dTMP -> Phosphate + Thymidine in the cytosol. Thymidylate 5'-phosphohydrolase (EC 3.1.3.5), encoded by EGBHEG_18525. KEGG R01569; MetaNetX MNXR102035.
- H2O + dCMP -> Phosphate + Deoxycytidine in the cytosol. 2'-Deoxycytidine 5'-monophosphate phosphohydrolase (EC 3.1.3.5), encoded by EGBHEG_18525. KEGG R01664; MetaNetX MNXR102033.
- H2O + dGMP -> Phosphate + Deoxyguanosine in the cytosol. 2'-Deoxyguanosine 5'-monophosphate phosphohydrolase (EC 3.1.3.5), encoded by EGBHEG_18525. KEGG R01968; MetaNetX MNXR102038.
- H2O + dAMP -> Phosphate + Deoxyadenosine in the cytosol. 2'-Deoxyadenosine 5'-monophosphate phosphohydrolase (EC 3.1.3.5), encoded by EGBHEG_18525. KEGG R02088; MetaNetX MNXR102036.
- H2O + dUMP -> Phosphate + Deoxyuridine in the cytosol. 2'-Deoxyuridine 5'-monophosphate phosphohydrolase (EC 3.1.3.5), encoded by EGBHEG_18525. KEGG R02102; MetaNetX MNXR102028.
- H2O + Nicotinamide ribonucleotide -> Phosphate + N-Ribosylnicotinamide in the cytosol. Nicotinamide ribonucleotide phosphohydrolase (EC 3.1.3.5), encoded by EGBHEG_18525. KEGG R02323; MetaNetX MNXR101970.
- H2O + N-Ribosylnicotinamide -> H+ + Nicotinamide + D-Ribose in the cytosol. N-Ribosylnicotinamide ribohydrolase (EC 3.2.2.1), encoded by EGBHEG_08460. KEGG R01273; MetaNetX MNXR106899.
- H2O + N-Ribosylnicotinamide -> H+ + Nicotinamide + beta-D-Ribofuranose in the cytosol. N-ribosylnicotinamide ribohydrolase (EC 3.2.2.1), encoded by EGBHEG_08460.
- H2O + XMP -> Phosphate + Xanthosine in the cytosol. Xanthosine 5'-phosphate phosphohydrolase (EC 3.1.3.5), encoded by EGBHEG_18525. KEGG R02719; MetaNetX MNXR102029.
- H2O + Nicotinate ribonucleotide -> Phosphate + Nicotinate D-ribonucleoside in the cytosol. Nicotinate D-ribonucleotide phosphohydrolase (EC 3.1.3.5), encoded by EGBHEG_18525. KEGG R03346; MetaNetX MNXR102027.
- H2O + 5'-Ribonucleotide -> Phosphate + H+ + Ribonucleoside in the cytosol. 5'-ribonucleotide phosphohydrolase (EC 3.1.3.5), encoded by EGBHEG_18525. KEGG R07297; MetaNetX MNXR110972.
- H2O + dIMP -> Phosphate + Deoxyinosine in the cytosol. 5'-nucleotidase (dIMP) (EC 3.1.3.5), encoded by EGBHEG_18525.

Subsystem: guanosine nucleotides degradation I